Lysine metabolism in Actinomyces johnsonii F0510
Subsystem of AGORA2 Actinomyces johnsonii F0510, a genome-scale metabolic model of Actinomyces johnsonii F0510, version 2.01. It holds 4 reactions and 3 genes.

- LL-2,6-Diaminoheptanedioate <-> meso-2,6-Diaminoheptanedioate in the cytosol. diaminopimelate epimerase (EC 5.1.1.7), encoded by HMPREF1549_RS11140. MetaNetX MNXR1432.
- meso-2,6-Diaminoheptanedioate + H+ -> CO2 + L-lysine in the cytosol. diaminopimelate decarboxylase (EC 4.1.1.20), encoded by HMPREF1549_RS09110. MetaNetX MNXR1430.
- L-2-Amino-6-oxopimelate -> H2O + H+ + 2,3,4,5-Tetrahydrodipicolinate in the cytosol. L-2-Amino-6-oxopimelate conversion to 2,3,4,5-Tetrahydrodipicolinate (spontaneous), no gene assigned. MetaNetX MNXR15641.
- H2O + Succinyl-CoA + 2,3,4,5-Tetrahydrodipicolinate -> CoA + N-Succinyl-2-L-amino-6-oxoheptanedioate in the cytosol. tetrahydrodipicolinate succinylase (EC 2.3.1.117), encoded by HMPREF1549_RS12410. MetaNetX MNXR5036.

Genes: HMPREF1549_RS09110, HMPREF1549_RS11140, HMPREF1549_RS12410